Thiamin Biosynthesis in an organism or community that the file does not name
Subsystem of iMR539_curated (GabYvonDurocher/etcGEMs), a genome-scale metabolic model of an organism or community that the file does not name. It holds 6 reactions and 4 genes.

reaction | equation | compartment | EC | gene rule | PMID
rxn02484[c0]: ATP:4-amino-5-hydroxymethyl-2-methylpyrimidine 5-phosphotransferase | ATP + Toxopyrimidine <-> ADP + 4-Amino-5-phosphomethyl-2-methylpyrimidine | cytosol | 2.7.1.49 | MMP1639 | -
rxn03108[c0]: ATP:4-amino-2-methyl-5-phosphomethylpyrimidine phosphotransferase | ATP + 4-Amino-5-phosphomethyl-2-methylpyrimidine <-> ADP + 4-Amino-2-methyl-5-diphosphomethylpyrimidine | cytosol | 2.7.4.7 | MMP1639 | -
rxn02305[c0]: 2-Methyl-4-amino-5-hydroxymethylpyrimidine-diphosphate:4-methyl-5- | H+ + 4-Amino-2-methyl-5-diphosphomethylpyrimidine + 4-Methyl-5--2-phosphoethyl-thiazole <-> PPi + Thiamine phosphate | cytosol | 2.5.1.3 | MMP1139 | -
rxn00438[c0]: ATP:thiamin-phosphate phosphotransferase | ATP + Thiamine phosphate <-> ADP + TPP | cytosol | 2.7.4.16 | MMP1124 | -
rxn03075[c0]: ATP:4-methyl-5-(2-hydroxyethyl)-thiazole 2-phosphotransferase | ATP + 4-Methyl-5--2-hydroxyethyl-thiazole <-> ADP + 4-Methyl-5--2-phosphoethyl-thiazole | cytosol | 2.7.1.50 | MMP1138 | -
rxn01538[c0]: ATP:thiamine phosphotransferase | ATP + Thiamin -> ADP + Thiamine phosphate | cytosol | 2.7.1.89 | - | -